One subsystem of Published model iBT721_fixed, a genome-scale metabolic model of Lactiplantibacillus plantarum WCFS1: 20 reactions and 27 genes.
The model file names no subsystems; reactions are grouped by the subsystem or pathway that their identifiers have in BiGG, VMH, KEGG or MetaCyc, so a group may be only a fragment of its pathway.

1. phosphoribosylaminoimidazolecarboxamide formyltransferase, EC 2.1.2.3
   10-Formyltetrahydrofolate + 5-Amino-1-(5-Phospho-D-ribosyl)imidazole-4-carboxamide ⇌ 5-Formamido-1-(5-phospho-D-ribosyl)imidazole-4-carboxamide + 5,6,7,8-Tetrahydrofolate  (cytosol)
   Genes: lp_2720

2. IMP cyclohydrolase, EC 2.1.2.3, 3.5.4.10
   H2O + IMP ⇌ 5-Formamido-1-(5-phospho-D-ribosyl)imidazole-4-carboxamide  (cytosol)
   Genes: lp_2720

3. phosphoribosylglycinamide formyltransferase, EC 2.1.2.2
   10-Formyltetrahydrofolate + N1-(5-Phospho-D-ribosyl)glycinamide ⇌ N2-Formyl-N1-(5-phospho-D-ribosyl)glycinamide + H+ + 5,6,7,8-Tetrahydrofolate  (cytosol)
   Genes: lp_2721

4. phosphoribosylformylglycinamidine synthase, EC 6.3.5.3
   ATP(4-) + N2-Formyl-N1-(5-phospho-D-ribosyl)glycinamide + L-Glutamine + H2O → ADP + 2-(Formamido)-N1-(5-phospho-D-ribosyl)acetamidine + L-Glutamate + 2 H+ + phosphate  (cytosol)
   Genes: lp_2724 and lp_2725 and lp_2726

5. phosphoribosylaminoimidazole synthetase, EC 6.3.3.1
   ATP(4-) + 2-(Formamido)-N1-(5-phospho-D-ribosyl)acetamidine → ADP + 5-amino-1-(5-phospho-D-ribosyl)imidazole + H+ + phosphate  (cytosol)
   Genes: lp_2722

6. aspartate carbamoyltransferase, EC 2.1.3.2
   L-Aspartate + Carbamoyl phosphate → N-Carbamoyl-L-aspartate + H+ + phosphate  (cytosol)
   Genes: lp_2703

7. dihydroorotase, EC 3.5.2.3
   (S)-Dihydroorotate + H2O ⇌ N-Carbamoyl-L-aspartate + H+  (cytosol)
   Genes: lp_2702

8. CTP synthase glutamine, EC 6.3.4.2
   ATP(4-) + L-Glutamine + H2O + UTP → ADP + CTP + L-Glutamate + 2 H+ + phosphate  (cytosol)
   Genes: lp_0481

9. orotidine 5 phosphate decarboxylase, EC 4.1.1.23
   H+ + Orotidine 5'-phosphate → CO2 + UMP  (cytosol)
   Genes: lp_2698

10. orotate phosphoribosyltransferase, EC 2.4.2.10
   Orotidine 5'-phosphate + Diphosphate ⇌ Orotate + 5-Phospho-alpha-D-ribose 1-diphosphate  (cytosol)
   Genes: lp_2697

11. glutamine phosphoribosyldiphosphate amidotransferase, EC 2.4.2.14
   L-Glutamine + H2O + 5-Phospho-alpha-D-ribose 1-diphosphate → L-Glutamate + Diphosphate + 5-Phospho-beta-D-ribosylamine  (cytosol)
   Genes: lp_2723

12. 3 5 cyclic nucleotide phosphodiesterase, EC 3.1.4.17
   3 5 Cyclic dAMP + H2O → dAMP + H+  (cytosol)
   Genes: lp_3251

13. 3 5 cyclic nucleotide phosphodiesterase
   3 5 Cyclic IMP + H2O → H+ + IMP  (cytosol)
   Genes: lp_3251

14. adenylosuccinate synthetase, EC 6.3.4.4
   L-Aspartate + GTP + IMP → N6-(1,2-Dicarboxyethyl)-AMP + GDP + 2 H+ + phosphate  (cytosol)
   Genes: lp_3270

15. IMP dehydrogenase, EC 1.1.1.205
   H2O + IMP + NAD+ → H+ + NADH + Xanthosine 5'-phosphate  (cytosol)
   Genes: lp_3194

16. GMP synthase glutamine hydrolysing, EC 6.3.5.2
   ATP(4-) + L-Glutamine + H2O + Xanthosine 5'-phosphate → AMP + L-Glutamate + GMP + 2 H+ + Diphosphate  (cytosol)
   Genes: lp_0914

17. guanylate kinase GMPdATP, EC 2.7.4.8
   dATP + GMP ⇌ dADP + GDP  (cytosol)
   Genes: lp_1612 or lp_0866

18. GMP reductase, EC 1.7.1.7
   GMP + 2 H+ + NADPH → IMP + NADP+ + Ammonium  (cytosol)
   Genes: lp_3271

19. 3 5 cyclic nucleotide phosphodiesterase
   3 5 Cyclic CMP + H2O → CMP + H+  (cytosol)
   Genes: lp_3251

20. yUMP synthetase
   alpha-D-Ribose 5-phosphate + Uracil ⇌ H2O + Pseudouridine 5'-phosphate  (cytosol)
   Genes: lp_1781 or lp_2653 or lp_1076 or lp_1888 or lp_0963 or lp_1319 or lp_2032 or lp_2221

Subsystem: Purine and Pyrimidine Biosynthesis